One subsystem of FSW8-bin-2 (celawson87/reverseEcology), a genome-scale metabolic model of an organism or community that the file does not name: 9 reactions and 7 genes.
The model file names no subsystems; reactions are grouped by the subsystem or pathway that their identifiers have in BiGG, VMH, KEGG or MetaCyc, so a group may be only a fragment of its pathway.

- H2O + NAD + D-Erythrose4-phosphate → NADH + 2 H+ + 4-Phosphoerythronate in the cytosol. D-erythrose 4-phosphate:NAD+ oxidoreductase (EC 1.2.1.72), encoded by FSW8-bin-2_CDS_1553.
- ATP + Pyridoxal ⇌ ADP + Pyridoxal phosphate + H+ in the cytosol. ATP:pyridoxal 5'-phosphotransferase (EC 2.7.1.35), encoded by FSW8-bin-2_CDS_1431.
- H2O + 4-(Phosphonooxy)-threonine → Phosphate + 4-Hydroxy-L-threonine in the cytosol. O-Phospho-4-hydroxy-L-threonine phospho-lyase (adding water) (EC 4.2.3.1), encoded by FSW8-bin-2_CDS_1430.
- ATP + Pyridoxol ⇌ ADP + H+ + Pyridoxine phosphate in the cytosol. ATP pyridoxine 5 phosphotransferase (EC 2.7.1.-, 2.7.1.35), encoded by FSW8-bin-2_CDS_1431.
- O2 + Pyridoxine phosphate → Pyridoxal phosphate + H2O2 in the cytosol. Pyridoxine 5-phosphate:oxygen oxidoreductase (deaminating) (EC 1.4.3.5), encoded by FSW8-bin-2_CDS_2614.
- ATP + PM ⇌ ADP + H+ + Pyridoxamine phosphate in the cytosol. ATP:pyridoxal 5'-phosphotransferase (EC 2.7.1.35), encoded by FSW8-bin-2_CDS_1431.
- H2O + O2 + Pyridoxamine phosphate → NH3 + Pyridoxal phosphate + H2O2 in the cytosol. Pyridoxamine-5'-phosphate:oxygen oxidoreductase (deaminating) (EC 1.4.3.5), encoded by FSW8-bin-2_CDS_2614.
- L-Glutamine + Glyceraldehyde3-phosphate + D-Ribulose5-phosphate → 3 H2O + Phosphate + Pyridoxal phosphate + L-Glutamate + H+ in the cytosol. Pyridoxal 5 phosphate synthase, encoded by FSW8-bin-2_CDS_990 or FSW8-bin-2_CDS_2323.
- 2-Oxoglutarate + 4-(Phosphonooxy)-threonine ⇌ L-Glutamate + 2-Oxo-3-hydroxy-4-phosphobutanoate in the cytosol. O-Phospho-4-hydroxy-L-threonine:2-oxoglutarate aminotransferase (EC 2.6.1.52), encoded by FSW8-bin-2_CDS_2615.

Subsystem: Vitamin B6 metabolism